filtered-Reactions.tbl (DriesClose/Validation-PaRMMoSaHN): palmitate biosynthesis I (type I fatty acid synthase)
Organism: an organism or community that the file does not name
35 reactions and 7 genes.

1. Butyryl-[acyl-carrier protein]:malonyl-CoA C-acyltransferase(decarboxylating, oxoacyl- and enoyl-reducing), EC 2.3.1.86
   H+ + NADH + But-2-enoyl-[acyl-carrier protein] -> NAD + Butyryl-ACP  (cytosol)
   Genes: KMAKEL_15470 or KMAKEL_19540

2. butyryl-[acyl-carrier protein]:malonyl-[acyl-carrier-protein] C-acyltransferase (decarboxylating), EC 2.3.1.179, 2.3.1.41
   H+ + Butyryl-ACP + Malonyl-acyl-carrierprotein- -> CO2 + 3-Oxohexanoyl-[acp] + ACP  (cytosol)
   Genes: KMAKEL_15470 or KMAKEL_15480 or KMAKEL_19540 or KMAKEL_19550 or KMAKEL_19555

3. (3R)-3-Hydroxyhexanoyl-[acyl-carrier-protein]:NADP+ oxidoreductase, EC 2.3.1.86
   NADP + D-3-Hydroxyhexanoyl-[acp] <-> H+ + NADPH + 3-Oxohexanoyl-[acp]  (cytosol)
   Genes: KMAKEL_15470 or KMAKEL_19540

4. acetyl-CoA:[acyl-carrier-protein] S-acetyltransferase, EC 2.3.1.86
   Acetyl-CoA + ACP <-> CoA + Acetyl-ACP  (cytosol)
   Genes: KMAKEL_15470 or KMAKEL_19540

5. Acyl-[acyl-carrier-protein]:malonyl-[acyl-carrier-protein] C-acyltransferase (decarboxylating), EC 2.3.1.179, 2.3.1.41
   H+ + Malonyl-acyl-carrierprotein- + Acetyl-ACP -> CO2 + Acetoacetyl-ACP + ACP  (cytosol)
   Genes: KMAKEL_15470 or KMAKEL_15480 or KMAKEL_19540 or KMAKEL_19550 or KMAKEL_19555

6. (3R)-3-Hydroxybutanoyl-[acyl-carrier protein]:NADP+ oxidoreductase, EC 2.3.1.86
   NADP + (R)-3-Hydroxybutanoyl-[acyl-carrier protein] <-> H+ + NADPH + Acetoacetyl-ACP  (cytosol)
   Genes: KMAKEL_15470 or KMAKEL_19540

7. Malonyl-CoA:[acyl-carrier-protein] S-malonyltransferase, EC 2.3.1.39
   Malonyl-CoA + ACP -> CoA + Malonyl-acyl-carrierprotein-  (cytosol)
   Genes: KMAKEL_15470 or KMAKEL_19540

8. Octanoyl-[acyl-carrier protein]:malonyl-[acyl-carrier-protein] C-acyltransferase (decarboxylating), EC 2.3.1.179, 2.3.1.41
   H+ + Octanoyl-ACP + Malonyl-acyl-carrierprotein- -> CO2 + 3-oxodecanoyl-acp + ACP  (cytosol)
   Genes: KMAKEL_15470 or KMAKEL_15480 or KMAKEL_19540 or KMAKEL_19550 or KMAKEL_19555

9. (3R)-3-Hydroxydecanoyl-[acyl-carrier-protein]:NADP+ oxidoreductase, EC 2.3.1.86
   H+ + NADPH + 3-oxodecanoyl-acp -> NADP + (R)-3-Hydroxydecanoyl-[acyl-carrier protein]  (cytosol)
   Genes: KMAKEL_15470 or KMAKEL_19540

10. (3R)-3-Hydroxybutanoyl-[acyl-carrier-protein] hydro-lyase, EC 2.3.1.86
   (R)-3-Hydroxydecanoyl-[acyl-carrier protein] <-> H2O + (2E)-Decenoyl-[acp]  (cytosol)
   Genes: KMAKEL_15470 or KMAKEL_19540

11. Decanoyl-[acyl-carrier protein]:malonyl-CoA C-acyltransferase(decarboxylating, oxoacyl- and enoyl-reducing), EC 2.3.1.86
   H+ + NADH + (2E)-Decenoyl-[acp] -> NAD + Decanoyl-ACP  (cytosol)
   Genes: KMAKEL_15470 or KMAKEL_19540

12. Decanoyl-[acyl-carrier protein]:malonyl-[acyl-carrier-protein] C-acyltransferase (decarboxylating), EC 2.3.1.179, 2.3.1.41
   H+ + Decanoyl-ACP + Malonyl-acyl-carrierprotein- -> CO2 + 3-oxododecanoyl-acp + ACP  (cytosol)
   Genes: KMAKEL_15470 or KMAKEL_15480 or KMAKEL_19540 or KMAKEL_19550 or KMAKEL_19555

13. (3R)-3-Hydroxydodecanoyl-[acyl-carrier-protein]:NADP+ oxidoreductase, EC 2.3.1.86
   NADP + D-3-Hydroxydodecanoyl-[acp] <-> H+ + NADPH + 3-oxododecanoyl-acp  (cytosol)
   Genes: KMAKEL_15470 or KMAKEL_19540

14. Decanoyl-[acyl-carrier protein]:malonyl-CoA C-acyltransferase(decarboxylating, oxoacyl- and enoyl-reducing and thioester-hydrolysing), EC 2.3.1.86, 2.3.1.85
   H+ + NADPH + (2E)-Decenoyl-[acp] -> NADP + Decanoyl-ACP  (cytosol)
   Genes: KMAKEL_15470 or KMAKEL_19540

15. Tetradecanoyl-[acyl-carrier protein]:malonyl-[acyl-carrier-protein] C-acyltransferase (decarboxylating), EC 2.3.1.179, 2.3.1.41
   H+ + Myristoyl-ACP + Malonyl-acyl-carrierprotein- -> CO2 + 3-oxohexadecanoyl-acp + ACP  (cytosol)
   Genes: KMAKEL_15470 or KMAKEL_15480 or KMAKEL_19540 or KMAKEL_19550 or KMAKEL_19555

16. (3R)-3-Hydroxypalmitoyl-[acyl-carrier-protein]:NADP+ oxidoreductase, EC 2.3.1.86
   NADP + R-3-hydroxypalmitoyl-acyl-carrierprotein- <-> H+ + NADPH + 3-oxohexadecanoyl-acp  (cytosol)
   Genes: KMAKEL_15470 or KMAKEL_19540

17. dodecanoyl-[acyl-carrier-protein]:malonyl-[acyl-carrier-protein] C-acyltransferase (decarboxylating), EC 2.3.1.179, 2.3.1.41
   H+ + Dodecanoyl-ACP + Malonyl-acyl-carrierprotein- -> CO2 + 3-oxotetradecanoyl-acp + ACP  (cytosol)
   Genes: KMAKEL_15470 or KMAKEL_15480 or KMAKEL_19540 or KMAKEL_19550 or KMAKEL_19555

18. (3R)-3-Hydroxytetradecanoyl-[acyl-carrier-protein]:NADP+ oxidoreductase, EC 2.3.1.86
   NADP + HMA <-> H+ + NADPH + 3-oxotetradecanoyl-acp  (cytosol)
   Genes: KMAKEL_15470 or KMAKEL_19540

19. hexanoyl-[acyl-carrier protein]:malonyl-[acyl-carrier-protein] C-acyltransferase (decarboxylating), EC 2.3.1.179, 2.3.1.41
   H+ + Hexanoyl-ACP + Malonyl-acyl-carrierprotein- -> CO2 + 3-oxooctanoyl-acp + ACP  (cytosol)
   Genes: KMAKEL_15470 or KMAKEL_15480 or KMAKEL_19540 or KMAKEL_19550 or KMAKEL_19555

20. (3R)-3-Hydroxyoctanoyl-[acyl-carrier-protein]:NADP+ oxidoreductase, EC 2.3.1.86
   NADP + (R)-3-Hydroxyoctanoyl-[acyl-carrier protein] <-> H+ + NADPH + 3-oxooctanoyl-acp  (cytosol)
   Genes: KMAKEL_15470 or KMAKEL_19540

21. Dodecanoyl-[acyl-carrier protein]:malonyl-CoA C-acyltransferase(decarboxylating, oxoacyl- and enoyl-reducing), EC 2.3.1.86
   H+ + NADH + (2E)-Dodecenoyl-[acp] -> NAD + Dodecanoyl-ACP  (cytosol)
   Genes: KMAKEL_15470 or KMAKEL_19540

22. Dodecanoyl-[acyl-carrier-protein] hydrolase, EC 3.1.2.21
   H2O + Dodecanoyl-ACP -> H+ + ACP + ddca  (cytosol)
   Genes: KMAKEL_13390 or KMAKEL_19135

23. (3R)-3-Hydroxybutanoyl-[acyl-carrier-protein] hydro-lyase, EC 2.3.1.86
   D-3-Hydroxyhexanoyl-[acp] <-> H2O + (2E)-Hexenoyl-[acp]  (cytosol)
   Genes: KMAKEL_15470 or KMAKEL_19540

24. Hexanoyl-[acyl-carrier protein]:malonyl-CoA C-acyltransferase(decarboxylating, oxoacyl- and enoyl-reducing), EC 2.3.1.86
   H+ + NADH + (2E)-Hexenoyl-[acp] -> NAD + Hexanoyl-ACP  (cytosol)
   Genes: KMAKEL_15470 or KMAKEL_19540

25. Hexanoyl-[acyl-carrier protein]:oxoacyl- and enoyl-reducing and thioester-hydrolysing), EC 2.3.1.86, 2.3.1.85
   H+ + NADPH + (2E)-Hexenoyl-[acp] -> NADP + Hexanoyl-ACP  (cytosol)
   Genes: KMAKEL_15470 or KMAKEL_19540

26. (3R)-3-Hydroxypalmitoyl-[acyl-carrier-protein] hydro-lyase, EC 2.3.1.86
   R-3-hydroxypalmitoyl-acyl-carrierprotein- <-> H2O + (2E)-Hexadecenoyl-[acp]  (cytosol)
   Genes: KMAKEL_15470 or KMAKEL_19540

27. Hexadecanoyl-[acyl-carrier protein]:malonyl-CoA C-acyltransferase(decarboxylating, oxoacyl- and enoyl-reducing), EC 2.3.1.86
   H+ + NADH + (2E)-Hexadecenoyl-[acp] -> NAD + hexadecanoyl-acp  (cytosol)
   Genes: KMAKEL_15470 or KMAKEL_19540

28. Hexadecanoyl-[acyl-carrier protein:malonyl-CoA C-acyltransferase(decarboxylating, oxoacyl- and enoyl-reducing and thioester-hydrolysing), EC 2.3.1.86, 2.3.1.85
   H+ + NADPH + (2E)-Hexadecenoyl-[acp] -> NADP + hexadecanoyl-acp  (cytosol)
   Genes: KMAKEL_15470 or KMAKEL_19540

29. (3R)-3-Hydroxybutanoyl-[acyl-carrier-protein] hydro-lyase, EC 2.3.1.86
   (R)-3-Hydroxyoctanoyl-[acyl-carrier protein] -> H2O + (2E)-Octenoyl-[acp]  (cytosol)
   Genes: KMAKEL_15470 or KMAKEL_19540

30. Octanoyl-[acyl-carrier protein]:malonyl-CoA C-acyltransferase(decarboxylating, oxoacyl- and enoyl-reducing), EC 2.3.1.86
   H+ + NADH + (2E)-Octenoyl-[acp] -> NAD + Octanoyl-ACP  (cytosol)
   Genes: KMAKEL_15470 or KMAKEL_19540

31. Octanoyl-[acyl-carrier protein]:malonyl-CoA C-acyltransferase(decarboxylating, oxoacyl- and enoyl-reducing and thioester-hydrolysing), EC 2.3.1.86, 2.3.1.85
   H+ + NADPH + (2E)-Octenoyl-[acp] -> NADP + Octanoyl-ACP  (cytosol)
   Genes: KMAKEL_15470 or KMAKEL_19540

32. (3R)-3-Hydroxypalmitoyl-[acyl-carrier-protein] hydro-lyase, EC 2.3.1.86
   HMA <-> H2O + (2E)-Tetradecenoyl-[acp]  (cytosol)
   Genes: KMAKEL_15470 or KMAKEL_19540

33. Tetradecanoyl-[acyl-carrier protein]:malonyl-CoA C-acyltransferase(decarboxylating, oxoacyl- and enoyl-reducing), EC 2.3.1.86
   H+ + NADH + (2E)-Tetradecenoyl-[acp] -> NAD + Myristoyl-ACP  (cytosol)
   Genes: KMAKEL_15470 or KMAKEL_19540

34. Tetradecanoyl-[acyl-carrier protein]:malonyl-CoA C-acyltransferase(decarboxylating, oxoacyl- and enoyl-reducing and thioester-hydrolysing), EC 2.3.1.86, 2.3.1.85
   H+ + NADPH + (2E)-Tetradecenoyl-[acp] -> NADP + Myristoyl-ACP  (cytosol)
   Genes: KMAKEL_15470 or KMAKEL_19540

35. Dodecanoyl-[acyl-carrier protein]: malonyl-CoA C-acyltransferase(decarboxylating, oxoacyl- and enoyl-reducing and thioester-hydrolysing), EC 2.3.1.86, 2.3.1.85
   H+ + NADPH + (2E)-Dodecenoyl-[acp] -> NADP + Dodecanoyl-ACP  (cytosol)
   Genes: KMAKEL_15470 or KMAKEL_19540

Genes: KMAKEL_15470, KMAKEL_19540, KMAKEL_15480, KMAKEL_19550, KMAKEL_19555, KMAKEL_13390, KMAKEL_19135